# Cardiolipin Biosynthesis CL(14:0/i-15:0/i-18:0/18:2(9Z,11Z)) (SMP0277902)

Organism: Mus musculus
Category: Metabolite Pathway / Metabolic

## Description
Cardiolipin (CL) is an important component of the inner mitochondrial membrane where it constitutes about 20% of the total lipid composition. It is essential for the optimal function of numerous enzymes that are involved in mitochondrial energy metabolism (Wikipedia). Cardiolipin biosynthesis occurs mainly in the mitochondria, but there also exists an alternative synthesis route for CDP-diacylglycerol that takes place in the endoplasmic reticulum. This second route may supplement this pathway. All membrane-localized enzymes are coloured dark green in the image. First, dihydroxyacetone phosphate (or glycerone phosphate) from glycolysis is used by the cytosolic enzyme glycerol-3-phosphate dehydrogenase [NAD(+)] to synthesize sn-glycerol 3-phosphate. Second, the mitochondrial outer membrane enzyme glycerol-3-phosphate acyltransferase esterifies an acyl-group to the sn-1 position of sn-glycerol 3-phosphate to form 1-acyl-sn-glycerol 3-phosphate (lysophosphatidic acid or LPA). Third, the enzyme 1-acyl-sn-glycerol-3-phosphate acyltransferase converts LPA into phosphatidic acid (PA or 1,2-diacyl-sn-glycerol 3-phosphate) by esterifying an acyl-group to the sn-2 position of the glycerol backbone. PA is then transferred to the inner mitochondrial membrane to continue cardiolipin synthesis. Fourth, magnesium-dependent phosphatidate cytidylyltransferase catalyzes the conversion of PA into CDP-diacylglycerol. Fifth, CDP-diacylglycerol--glycerol-3-phosphate 3-phosphatidyltransferase synthesizes phosphatidylglycerophosphate (PGP). Sixth, phosphatidylglycerophosphatase and protein-tyrosine phosphatase dephosphorylates PGP to form phosphatidylglycerol (PG). Last, cardiolipin synthase catalyzes the synthesis of cardiolipin by transferring a phosphatidyl group from a second CDP-diacylglycerol to PG. It requires a divalent metal cation cofactor.

## References
PMID 3027100, PMID 3755721, PMID 3015943, PMID 1721057, PMID 16682971, PMID 16141072